One subsystem of GCA_000018045.1 (dienerlab/2026_strain_course), a genome-scale metabolic model of an organism or community that the file does not name: 73 reactions and 33 genes.

1. ATP:D-glucose 6-phosphotransferase, EC 2.7.1.1, 2.7.1.2
   D-Glucose + ATP → H+ + ADP + D-glucose-6-phosphate  (cytosol)
   Genes: CP000822_1_339

2. D-glucose-6-phosphate aldose-ketose-isomerase, EC 5.3.1.9
   D-glucose-6-phosphate ⇌ D-fructose-6-phosphate  (cytosol)
   Genes: CP000822_1_3241 or CP000822_1_3507

3. D-Fructose 6-phosphate:D-glyceraldehyde-3-phosphate glycolaldehyde transferase, EC 2.2.1.1
   D-fructose-6-phosphate + Glyceraldehyde3-phosphate ⇌ D-Xylulose5-phosphate + D-Erythrose4-phosphate  (cytosol)
   Genes: CP000822_1_272 or CP000822_1_3579

4. D-Ribulose-5-phosphate 3-epimerase, EC 5.1.3.1
   D-Ribulose5-phosphate ⇌ D-Xylulose5-phosphate  (cytosol)
   Genes: CP000822_1_3990

5. D-Xylulose 5-phosphate D-glyceraldehyde-3-phosphate-lyase (adding phosphate; acetyl-phosphate-forming), EC 4.1.2.9
   Phosphate + D-Xylulose5-phosphate → H2O + Acetylphosphate + Glyceraldehyde3-phosphate  (cytosol)

6. D-Glyceraldehyde-3-phosphate:NAD+ oxidoreductase(phosphorylating), EC 1.2.1.12
   Phosphate + NAD + Glyceraldehyde3-phosphate ⇌ H+ + NADH + 1,3-Bisphospho-D-glycerate  (cytosol)
   Genes: CP000822_1_1208 or CP000822_1_1496 or CP000822_1_3567 or CP000822_1_359

7. ATP:3-phospho-D-glycerate 1-phosphotransferase, EC 2.7.2.3
   ATP + 3-Phosphoglycerate ⇌ ADP + 1,3-Bisphospho-D-glycerate  (cytosol)
   Genes: CP000822_1_3566

8. 3-phospho-D-glycerate 1,2-phosphomutase, EC 5.4.2.11
   H+ + 1,3-Bisphospho-D-glycerate → DPG  (cytosol)
   Genes: CP000822_1_1972

9. 2,3-bisphospho-D-glycerate 2-phosphohydrolase, EC 5.4.2.11
   H2O + DPG → Phosphate + 2 H+ + 3-Phosphoglycerate  (cytosol)
   Genes: CP000822_1_1972

10. 2-Phospho-D-glycerate 2,3-phosphomutase, EC 5.4.2.12
   2-Phospho-D-glycerate ⇌ 3-Phosphoglycerate  (cytosol)
   Genes: CP000822_1_1972 or CP000822_1_4207

11. Sedoheptulose-7-phosphate:D-glyceraldehyde-3-phosphate glycolaldehyde transferase, EC 2.2.1.1
   Glyceraldehyde3-phosphate + Sedoheptulose7-phosphate ⇌ ribose-5-phosphate + D-Xylulose5-phosphate  (cytosol)
   Genes: CP000822_1_272 or CP000822_1_3579

12. D-ribose-5-phosphate aldose-ketose-isomerase, EC 5.3.1.6
   ribose-5-phosphate ⇌ D-Ribulose5-phosphate  (cytosol)
   Genes: CP000822_1_3149 or CP000822_1_3554

13. D-ribose-5-phosphate aldose-ketose-isomerase, EC 5.3.1.6
   alpha-D-Ribose 5-phosphate ⇌ D-Ribulose5-phosphate  (cytosol)
   Genes: CP000822_1_3149 or CP000822_1_3554

14. sedoheptulose-7-phosphate:D-glyceraldehyde-3-phosphate glycolaldehydetransferase, EC 2.2.1.1
   ribose-5-phosphate + Aminofructose 6-phosphate ⇌ Sedoheptulose7-phosphate + Iminoerythrose 4-phosphate  (cytosol)
   Genes: CP000822_1_272 or CP000822_1_3579

15. sedoheptulose-7-phosphate:D-glyceraldehyde-3-phosphate glyceronetransferase, EC 2.2.1.2
   Glyceraldehyde3-phosphate + Sedoheptulose7-phosphate ⇌ D-fructose-6-phosphate + D-Erythrose4-phosphate  (cytosol)
   Genes: CP000822_1_273 or CP000822_1_2812

16. beta-D-Glucose 6-phosphate ketol-isomerase, EC 5.3.1.9
   beta-D-Glucose 6-phosphate ⇌ D-fructose-6-phosphate  (cytosol)
   Genes: CP000822_1_3241 or CP000822_1_3507

17. beta-D-Fructose 6-phosphate:D-glyceraldehyde-3-phosphate glycolaldehyde transferase, EC 2.2.1.1
   Glyceraldehyde3-phosphate + 6-O-phosphonato-beta-D-fructofuranose ⇌ D-Xylulose5-phosphate + D-Erythrose4-phosphate  (cytosol)
   Genes: CP000822_1_272 or CP000822_1_3579

18. D-xylulose-5-phosphate:thiamin diphosphate glycolaldehydetransferase, EC 2.2.1.1
   TPP + D-Xylulose5-phosphate ⇌ Glyceraldehyde3-phosphate + 2-(1,2-Dihydroxyethyl)-TPP  (cytosol)
   Genes: CP000822_1_272 or CP000822_1_3579

19. Sedoheptulose-7-phosphate:D-glyceraldehyde-3-phosphate glycolaldehyde transferase, EC 2.2.1.1
   Glyceraldehyde3-phosphate + Sedoheptulose7-phosphate ⇌ D-Xylulose5-phosphate + alpha-D-Ribose 5-phosphate  (cytosol)
   Genes: CP000822_1_272 or CP000822_1_3579

20. sedoheptulose-7-phosphate:D-glyceraldehyde-3-phosphate glycolaldehydetransferase, EC 2.2.1.1
   Aminofructose 6-phosphate + alpha-D-Ribose 5-phosphate ⇌ Sedoheptulose7-phosphate + Iminoerythrose 4-phosphate  (cytosol)
   Genes: CP000822_1_272 or CP000822_1_3579

21. D-Sedoheptulose-7-phosphate:thiamin diphosphate glycolaldehydetransferase, EC 2.2.1.1
   TPP + Sedoheptulose7-phosphate ⇌ ribose-5-phosphate + 2-(1,2-Dihydroxyethyl)-TPP  (cytosol)
   Genes: CP000822_1_272 or CP000822_1_3579

22. D-Sedoheptulose-7-phosphate:thiamin diphosphate glycolaldehydetransferase, EC 2.2.1.1
   TPP + Sedoheptulose7-phosphate ⇌ 2-(1,2-Dihydroxyethyl)-TPP + alpha-D-Ribose 5-phosphate  (cytosol)
   Genes: CP000822_1_272 or CP000822_1_3579

23. ATP:acetate phosphotransferase, EC 2.7.2.15, 2.7.2.1
   ATP + Acetate ⇌ ADP + Acetylphosphate  (cytosol)
   Genes: CP000822_1_276 or CP000822_1_277 or CP000822_1_3754 or CP000822_1_413 or CP000822_1_649 or CP000822_1_937

24. alpha-D-Glucose 6-phosphate ketol-isomerase, EC 5.3.1.9
   D-glucose-6-phosphate ⇌ beta-D-Glucose 6-phosphate  (cytosol)
   Genes: CP000822_1_3241 or CP000822_1_3507

25. 2-phospho-D-glycerate hydro-lyase (phosphoenolpyruvate-forming), EC 4.2.1.11
   2-Phospho-D-glycerate ⇌ H2O + Phosphoenolpyruvate  (cytosol)
   Genes: CP000822_1_1279 or CP000822_1_3446

26. ATP:pyruvate 2-O-phosphotransferase, EC 2.7.1.40
   H+ + ADP + Phosphoenolpyruvate → Pyruvate + ATP  (cytosol)
   Genes: CP000822_1_1419 or CP000822_1_932

27. (S)-Lactate:NAD+ oxidoreductase, EC 1.1.1.27
   NAD + L-Lactate ⇌ H+ + Pyruvate + NADH  (cytosol)
   Genes: CP000822_1_1291 or CP000822_1_1723 or CP000822_1_3205 or CP000822_1_3526 or CP000822_1_3527

28. GTP:pyruvate 2-O-phosphotransferase, EC 2.7.1.40
   H+ + Phosphoenolpyruvate + GDP → Pyruvate + GTP  (cytosol)
   Genes: CP000822_1_1419 or CP000822_1_932

29. CTP:pyruvate 2-O-phosphotransferase, EC 2.7.1.40
   H+ + Phosphoenolpyruvate + CDP → Pyruvate + CTP  (cytosol)
   Genes: CP000822_1_1419 or CP000822_1_932

30. UTP:pyruvate 2-O-phosphotransferase, EC 2.7.1.40
   H+ + UDP + Phosphoenolpyruvate → Pyruvate + UTP  (cytosol)
   Genes: CP000822_1_1419 or CP000822_1_932

31. ITP:pyruvate 2-O-phosphotransferase, EC 2.7.1.40
   H+ + Phosphoenolpyruvate + IDP → Pyruvate + ITP  (cytosol)
   Genes: CP000822_1_1419 or CP000822_1_932

32. ITP:D-glucose 6-phosphotransferase, EC 2.7.1.1, 2.7.1.2
   D-Glucose + ITP → H+ + D-glucose-6-phosphate + IDP  (cytosol)
   Genes: CP000822_1_339

33. ITP:D-fructose 6-phosphotransferase, EC 2.7.1.1, 2.7.1.2
   D-Fructose + ITP → H+ + IDP + D-fructose-6-phosphate  (cytosol)
   Genes: CP000822_1_339

34. ITP:D-mannose 6-phosphotransferase, EC 2.7.1.1, 2.7.1.2
   ITP + D-Mannose → H+ + IDP + D-mannose-6-phosphate  (cytosol)
   Genes: CP000822_1_339

35. ITP:D-glucosamine 6-phosphotransferase, EC 2.7.1.1, 2.7.1.2
   ITP + GLUM → H+ + IDP + D-Glucosamine phosphate  (cytosol)
   Genes: CP000822_1_339

36. ITP:D-hexose 6-phosphotransferase, EC 2.7.1.1, 2.7.1.2
   ITP + D-Hexose → IDP + D-Hexose 6-phosphate  (cytosol)
   Genes: CP000822_1_339

37. ITP:D-hexose 6-phosphotransferase, EC 2.7.1.1, 2.7.1.2
   ITP + Sorbitol → H+ + IDP + Sorbitol 6-phosphate  (cytosol)
   Genes: CP000822_1_339

38. ITP:D-glucose 6-phosphotransferase, EC 2.7.1.1, 2.7.1.2
   ITP + ALPHA-D-GLUCOSE → H+ + IDP + 6-O-phosphonato-alpha-D-glucopyranose  (cytosol)
   Genes: CP000822_1_339

39. alpha-D-Glucose 6-phosphate ketol-isomerase, EC 5.3.1.9
   6-O-phosphonato-alpha-D-glucopyranose ⇌ 6-O-phosphonato-beta-D-fructofuranose  (cytosol)
   Genes: CP000822_1_3241 or CP000822_1_3507

40. ITP:D-glucose 6-phosphotransferase, EC 2.7.1.1, 2.7.1.2
   beta-D-Glucose + ITP → H+ + IDP + beta-D-Glucose 6-phosphate  (cytosol)
   Genes: CP000822_1_339

41. ITP:D-fructose 6-phosphotransferase, EC 2.7.1.1, 2.7.1.2
   D-Fructose + ITP → H+ + IDP + 6-O-phosphonato-beta-D-fructofuranose  (cytosol)
   Genes: CP000822_1_339

42. ITP:D-mannose 6-phosphotransferase, EC 2.7.1.1, 2.7.1.2
   ITP + ALPHA-D-MANNOSE → H+ + IDP + D-mannose-6-phosphate  (cytosol)
   Genes: CP000822_1_339

43. ITP:D-mannose 6-phosphotransferase, EC 2.7.1.1, 2.7.1.2
   ITP + beta-D-Mannose → H+ + IDP + D-mannose-6-phosphate  (cytosol)
   Genes: CP000822_1_339

44. ITP:D-glucosamine 6-phosphotransferase, EC 2.7.1.1, 2.7.1.2
   ITP + beta-D-Glucosamine → H+ + IDP + D-Glucosamine phosphate  (cytosol)
   Genes: CP000822_1_339

45. dATP:pyruvate 2-O-phosphotransferase, EC 2.7.1.40
   H+ + Phosphoenolpyruvate + dADP → Pyruvate + dATP  (cytosol)
   Genes: CP000822_1_1419 or CP000822_1_932

46. dATP:D-glucose 6-phosphotransferase, EC 2.7.1.1, 2.7.1.2
   D-Glucose + dATP → H+ + D-glucose-6-phosphate + dADP  (cytosol)
   Genes: CP000822_1_339

47. dATP:D-fructose 6-phosphotransferase, EC 2.7.1.1, 2.7.1.2
   D-Fructose + dATP → H+ + D-fructose-6-phosphate + dADP  (cytosol)
   Genes: CP000822_1_339

48. dATP:D-mannose 6-phosphotransferase, EC 2.7.1.1, 2.7.1.2
   dATP + D-Mannose → H+ + D-mannose-6-phosphate + dADP  (cytosol)
   Genes: CP000822_1_339

49. dATP:D-glucosamine 6-phosphotransferase, EC 2.7.1.1, 2.7.1.2
   dATP + GLUM → H+ + D-Glucosamine phosphate + dADP  (cytosol)
   Genes: CP000822_1_339

50. dATP:D-hexose 6-phosphotransferase, EC 2.7.1.1, 2.7.1.2
   dATP + D-Hexose → dADP + D-Hexose 6-phosphate  (cytosol)
   Genes: CP000822_1_339

51. dATP:D-hexose 6-phosphotransferase, EC 2.7.1.1, 2.7.1.2
   dATP + Sorbitol → H+ + dADP + Sorbitol 6-phosphate  (cytosol)
   Genes: CP000822_1_339

52. dATP:D-glucose 6-phosphotransferase, EC 2.7.1.1, 2.7.1.2
   dATP + ALPHA-D-GLUCOSE → H+ + dADP + 6-O-phosphonato-alpha-D-glucopyranose  (cytosol)
   Genes: CP000822_1_339

53. dATP:D-glucose 6-phosphotransferase, EC 2.7.1.1, 2.7.1.2
   beta-D-Glucose + dATP → H+ + dADP + beta-D-Glucose 6-phosphate  (cytosol)
   Genes: CP000822_1_339

54. dATP:D-fructose 6-phosphotransferase, EC 2.7.1.1, 2.7.1.2
   D-Fructose + dATP → H+ + dADP + 6-O-phosphonato-beta-D-fructofuranose  (cytosol)
   Genes: CP000822_1_339

55. dATP:D-mannose 6-phosphotransferase, EC 2.7.1.1, 2.7.1.2
   dATP + ALPHA-D-MANNOSE → H+ + D-mannose-6-phosphate + dADP  (cytosol)
   Genes: CP000822_1_339

56. dATP:D-mannose 6-phosphotransferase, EC 2.7.1.1, 2.7.1.2
   dATP + beta-D-Mannose → H+ + D-mannose-6-phosphate + dADP  (cytosol)
   Genes: CP000822_1_339

57. dATP:D-glucosamine 6-phosphotransferase, EC 2.7.1.1, 2.7.1.2
   dATP + beta-D-Glucosamine → H+ + D-Glucosamine phosphate + dADP  (cytosol)
   Genes: CP000822_1_339

58. dGTP:pyruvate 2-O-phosphotransferase, EC 2.7.1.40
   H+ + Phosphoenolpyruvate + dGDP → Pyruvate + dGTP  (cytosol)
   Genes: CP000822_1_1419 or CP000822_1_932

59. NTP:pyruvate O2-phosphotransferase, EC 2.7.1.40
   H+ + Phosphoenolpyruvate + NDP → Pyruvate + NTP  (cytosol)
   Genes: CP000822_1_1419 or CP000822_1_932

60. ATP:D-fructose 6-phosphotransferase, EC 2.7.1.1, 2.7.1.2
   ATP + D-Fructose → H+ + ADP + D-fructose-6-phosphate  (cytosol)
   Genes: CP000822_1_2455 or CP000822_1_339

61. ATP:D-mannose 6-phosphotransferase, EC 2.7.1.1, 2.7.1.2
   ATP + D-Mannose → H+ + ADP + D-mannose-6-phosphate  (cytosol)
   Genes: CP000822_1_339

62. ATP:beta-D-glucose 6-phosphotransferase, EC 2.7.1.1, 2.7.1.2
   beta-D-Glucose + ATP → H+ + ADP + beta-D-Glucose 6-phosphate  (cytosol)
   Genes: CP000822_1_339

63. ATP:D-glucosamine 6-phosphotransferase, EC 2.7.1.1, 2.7.1.2
   ATP + GLUM → H+ + ADP + D-Glucosamine phosphate  (cytosol)
   Genes: CP000822_1_339

64. ATP:D-hexose 6-phosphotransferase, EC 2.7.1.1, 2.7.1.2
   ATP + D-Hexose → ADP + D-Hexose 6-phosphate  (cytosol)
   Genes: CP000822_1_339

65. ATP:D-hexose 6-phosphotransferase, EC 2.7.1.1, 2.7.1.2
   ATP + Sorbitol → H+ + ADP + Sorbitol 6-phosphate  (cytosol)
   Genes: CP000822_1_339

66. 3-Mercaptolactate:NAD+ oxidoreductase, EC 1.1.1.27
   NAD + 3-Mercaptolactate ⇌ H+ + NADH + Mercaptopyruvate  (cytosol)
   Genes: CP000822_1_1291 or CP000822_1_1723 or CP000822_1_3205 or CP000822_1_3526 or CP000822_1_3527

67. 3-Phospho-D-erythronate hydro-lyase, EC 4.2.1.11
   3-Phospho-D-erythronate ⇌ H2O + Phosphoenol-4-deoxy-3-tetrulosonate  (cytosol)
   Genes: CP000822_1_1279 or CP000822_1_3446

68. ATP:D-fructose 6-phosphotransferase, EC 2.7.1.1, 2.7.1.2
   ATP + D-Fructose → H+ + ADP + 6-O-phosphonato-beta-D-fructofuranose  (cytosol)
   Genes: CP000822_1_2455 or CP000822_1_339

69. ATP:D-mannose 6-phosphotransferase, EC 2.7.1.1, 2.7.1.2
   ATP + ALPHA-D-MANNOSE → H+ + ADP + D-mannose-6-phosphate  (cytosol)
   Genes: CP000822_1_339

70. ATP:D-mannose 6-phosphotransferase, EC 2.7.1.1, 2.7.1.2
   ATP + beta-D-Mannose → H+ + ADP + D-mannose-6-phosphate  (cytosol)
   Genes: CP000822_1_339

71. ATP:alpha-D-glucose 6-phosphotransferase, EC 2.7.1.1, 2.7.1.2
   ATP + ALPHA-D-GLUCOSE → H+ + ADP + 6-O-phosphonato-alpha-D-glucopyranose  (cytosol)
   Genes: CP000822_1_339

72. ATP:D-glucosamine 6-phosphotransferase, EC 2.7.1.1, 2.7.1.2
   ATP + beta-D-Glucosamine → H+ + ADP + D-Glucosamine phosphate  (cytosol)
   Genes: CP000822_1_339

73. ATP:D-fructose 6-phosphotransferase, EC 2.7.1.1, 2.7.1.2
   ATP + FRUCTOSE → H+ + ADP + 6-O-phosphonato-beta-D-fructofuranose  (cytosol)
   Genes: CP000822_1_2455 or CP000822_1_339

Genes: CP000822_1_1419, CP000822_1_932, CP000822_1_339, CP000822_1_276, CP000822_1_277, CP000822_1_3754, CP000822_1_413, CP000822_1_649, CP000822_1_937, CP000822_1_1279, CP000822_1_3446, CP000822_1_1291, CP000822_1_1723, CP000822_1_3205, CP000822_1_3526, CP000822_1_3527, CP000822_1_2455, CP000822_1_3241, CP000822_1_3507, CP000822_1_3149, CP000822_1_3554, CP000822_1_1208, CP000822_1_1496, CP000822_1_3567, CP000822_1_359, CP000822_1_272, CP000822_1_3579, CP000822_1_3566, CP000822_1_1972, CP000822_1_4207, CP000822_1_3990, CP000822_1_273, CP000822_1_2812

Subsystem: BIFIDOSHUNT2